One subsystem of halo_metacycmodel_50 (Halo-GEM), a genome-scale metabolic model of an organism that the file does not name: 4 reactions and 7 genes.

1. branched-chain-amino-acid aminotransferase;isoleucine transaminase;L-isoleucine:2-oxoglutarate aminotransferase, EC 2.6.1.42
   2-oxoglutarate + L-isoleucine ⇌ (S)-3-methyl-2-oxopentanoate + L-glutamate  (system)
   Genes: g2635

2. (S)-2-aceto-2-hydroxybutanoate synthase;acetohydroxybutanoate synthase;pyruvate:2-oxobutanoate acetaldehydetransferase (decarboxylating), EC 2.2.1.6
   2-oxobutanoate + H+ + pyruvate → (S)-2-aceto-2-hydroxybutanoate + CO2  (system)
   Genes: g1283 or g1284 or g1379

3. (R)-2,3-dihydroxy-3-methylpentanoate isomeroreductase;(R)-2,3-dihydroxy-3-methylpentanoate:NADP+ oxidoreductase (isomerizing), EC 1.1.1.86
   (S)-2-aceto-2-hydroxybutanoate + NADPH + H+ → (R)-2,3-dihydroxy-3-methylpentanoate + NADP+  (system)
   Genes: g1281

4. 2,3-dihydroxy-3-methylvalerate hydro-lyase;(R)-2,3-dihydroxy-3-methylpentanoate dehydratase;dihydroxy-acid dehydratase, EC 4.2.1.9
   (R)-2,3-dihydroxy-3-methylpentanoate → (S)-3-methyl-2-oxopentanoate + H2O  (system)
   Genes: g0624 or g0750

Subsystem: L-isoleucine biosynthesis III